One subsystem of AGORA 1.03 Bacillus nealsonii AAU1, a genome-scale metabolic model of Bacillus nealsonii AAU1: 10 reactions and 11 genes.

- L-Glutamate 1-semialdehyde <=> 5-Amino-4-oxopentanoate in the cytosol. glutamate-1-semialdehyde aminotransferase (EC 5.4.3.8), encoded by g.31084.CDS.1861 or g.31084.CDS.2189.
- 2 5-Amino-4-oxopentanoate => 2 H2O + H+ + Porphobilinogen in the cytosol. Porphobilinogen Synthase (EC 4.2.1.24), encoded by g.31084.CDS.1831.
- H2O + 4 Porphobilinogen => Hydroxymethylbilane + 4 Ammonium in the cytosol. Hydroxymethylbilane Synthase (EC 2.5.1.61, 4.3.1.8), encoded by g.31084.CDS.1890.
- Hydroxymethylbilane => H2O + Uroporphyrinogen III in the cytosol. Uroporphyrinogen-Iii Synthase (EC 4.2.1.75), encoded by g.31084.CDS.3124.
- 4 H+ + Uroporphyrinogen III => 4 CO2 + Coproporphyrinogen III in the cytosol. Uroporphyrinogen Decarboxylase (Uroporphyrinogen Iii) (EC 4.1.1.37), encoded by g.31084.CDS.1105.
- Coproporphyrinogen III + 2 H+ + O2 => 2 CO2 + 2 H2O + Protoporphyrinogen IX in the cytosol. Coproporphyrinogen Oxidase (O2 Required) (EC 1.3.3.3), encoded by g.31084.CDS.2236.
- 3 O2 + 2 Protoporphyrinogen IX => 6 H2O + 2 Protoporphyrin in the cytosol. protoporphyrin hydrolase, encoded by g.31084.CDS.787 or g.31084.CDS.16.
- Fe2+ + Protoporphyrin => 2 H+ + Protoheme in the cytosol. Ferrochelatase, Cytosol, encoded by g.31084.CDS.1913.
- Farnesyl diphosphate + H2O + Protoheme => Heme O + Diphosphate in the cytosol. Heme O synthase (EC 2.5.1.-), encoded by g.31084.CDS.116.
- UroporphyrinogenI + 4 H+ => 4 CO2 + Coproporphyrinogen I in the cytosol. uroporphyrinogen decarboxylase (uroporphyrinogen I), encoded by g.31084.CDS.1105.

Genes: g.31084.CDS.2236, g.31084.CDS.1913, g.31084.CDS.1861, g.31084.CDS.2189, g.31084.CDS.116, g.31084.CDS.1890, g.31084.CDS.1831, g.31084.CDS.787, g.31084.CDS.16, g.31084.CDS.3124, g.31084.CDS.1105

Subsystem: Heme synthesis